Phenylalanine metabolism in Gemella bergeri ATCC 700627
Subsystem of 1321820.5 (emmamglass/ProbioticsAndWomensHealth), a genome-scale metabolic model of Gemella bergeri ATCC 700627. It holds 17 reactions and 18 genes.
The model file names no subsystems; reactions are grouped by the subsystem or pathway that their identifiers have in BiGG, VMH, KEGG or MetaCyc, so a group may be only a fragment of its pathway.
The model names genes by KEGG entries, such as dex:HWD60_13890. These are probably homologs, not this organism's own genes.

1. 2,3-Dehydroadipyl-Coa Hydratase (rxn37816_c), EC 4.2.1.17
   (3S)-3-Hydroxyadipyl-CoA ⇌ 5-Carboxy-2-pentenoyl-CoA + H2O  (cytosol)
   Genes: dex:HWD60_13890

2. 2-phenylacetamide amidohydrolase (rxn32389_c), EC 3.5.1.4
   2-Phenylacetamide + H2O + H+ ⇌ PACT + NH3  (cytosol)
   Genes: geq:CG018_01815 or gmo:NCTC11323_00329 or vei:Veis_0353 or lagg:B0E33_10030

3. Phenylacetate-Coa Ligase (rxn30045_c), EC 6.2.1.30
   ATP + CoA + PACT → Phenylacetyl-CoA + PPi + AMP + 2 H+  (cytosol)
   Genes: dba:Dbac_1405 or dwd:DSCW_47150

4. Phenylacetyl-Coa:Oxygen Oxidoreductase (1,2-Epoxidizing) (rxn16679_c), EC 1.14.13.149
   NADPH + O2 + H+ + Phenylacetyl-CoA → 2-(1,2-Epoxy-1,2-dihydrophenyl)acetyl-CoA + H2O + NADP  (cytosol)
   Genes: pof:GS400_12190

5. Acetaldehyde Dehydrogenase (Acetylating) (rxn32711_c), EC 1.2.1.10
   NAD + CoA + Acetaldehyde ⇌ NADH + Acetyl-CoA + H+  (cytosol)
   Genes: got:AXE85_01295 or got:AXE85_01330

6. N-Benzoylglycine amidohydrolase (rxn01037_c), EC 3.5.1.32
   Hippurate + H2O ⇌ Glycine + Benzoate  (cytosol)
   Genes: lagg:B0E33_20760 or atf:Ach5_32810

7. R01426 (rxn31419_c)
   NADH + Acetate + 2 H+ + Benzoate ⇌ 2 H2O + NAD + (E)-Cinnamate  (cytosol)

8. trans-Cinnamate,NADH:oxygen oxidoreductase (2,3-hydroxylating) (rxn04598_c), EC 1.14.12.19
   (E)-Cinnamate + NADH + O2 + H+ → cis-3-(3-Carboxyethenyl)-3,5-cyclohexadiene-1,2-diol + NAD  (cytosol)
   Genes: ffa:FFWV33_14990

9. (2E)-3-(Cis-5,6-Dihydroxycyclohexa-1,3-Dien-1-Yl)Prop-2-Enoate:Nad+ Oxidoreductase (rxn04600_c), EC 1.3.1.87
   NAD + cis-3-(3-Carboxyethenyl)-3,5-cyclohexadiene-1,2-diol → 2,3-dihydroxicinnamic acid + NADH + H+  (cytosol)

10. 2,3-dihydroxycinnamate 1,2-dioxygenase (rxn04603_c), EC 1.13.11.16
   O2 + 2,3-dihydroxicinnamic acid → 2-Hydroxy-6-ketononatrienedioate + H+  (cytosol)

11. 2-hydroxy-6-ketononotrienedioate hydrolase (rxn04604_c), EC 3.7.1.-, 3.7.1.14
   2-Hydroxy-6-ketononatrienedioate + H2O → H+ + Fumarate + Oxopent-4-enoate  (cytosol)
   Genes: sino:SS05631_a43890

12. 2-oxopent-4-enoate hydratase (rxn01893_c), EC 4.2.1.80
   Oxopent-4-enoate + H2O ⇌ 4-Hydroxy-2-oxovalerate  (cytosol)
   Genes: ebw:BWG_0239

13. 4-Hydroxy-2-Oxopentanoate Pyruvate-Lyase (Acetaldehyde-Forming) (rxn00540_c), EC 4.1.3.39
   Pyruvate + Acetaldehyde ⇌ 4-Hydroxy-2-oxovalerate  (cytosol)

14. 2-Hydroxy-6-Oxonona-2,4-Diene-1,9-Dioate Succinylhydrolase (rxn01895_c), EC 3.7.1.-, 3.7.1.14
   2-Hydroxy-6-oxonona-2,4-diene-1,9-dioate + H2O → Succinate + H+ + Oxopent-4-enoate  (cytosol)
   Genes: sino:SS05631_a43890

15. 3-phenylpropanoate,NADH:oxygen oxidoreductase (2,3-hydroxylating) (rxn04597_c), EC 1.14.12.19
   Phenylpropanoate + NADH + O2 + H+ → cis-3-(3-carboxyethyl)-3,5-cyclohexadiene-1,2-diol + NAD  (cytosol)
   Genes: ffa:FFWV33_14990

16. Caffeoyl-CoA O-methyltransferase (rxn33688_c), EC 2.1.1.104
   Caffeoyl-CoA + S-Adenosyl-L-methionine ⇌ Feruloyl-CoA + S-Adenosyl-homocysteine + H+  (cytosol)
   Genes: bce:BC4378

17. Phenylalanine Transaminase (rxn38254_c), EC 2.6.1.1, 2.6.1.5, 2.6.1.57
   L-Glutamate + Phenylpyruvate ⇌ 2-Oxoglutarate + L-Phenylalanine  (cytosol)
   Genes: got:AXE85_04365 or mdv:C5Q96_00430